A KEGG organism pathway
Organism: Actinomyces sp. oral taxon 897 (Prokaryotes > Bacteria > Actinomycetota > Actinomyces)
Genes are placed on KEGG's reference pathway by orthology. The organism may not use every step.

## Reaction sequence 1
1. Acetyl-CoA <=> Acetyl phosphate. Acetyl-CoA + Orthophosphate <=> CoA + Acetyl phosphate (R00230, EC 2.3.1.8). Catalysed by phosphate acetyltransferase: C3V41_00165.
2. Acetyl phosphate <=> Acetate. ATP + Acetate <=> ADP + Acetyl phosphate (R00315, EC 2.7.2.1). Catalysed by acetate kinase: C3V41_00160.

## Further reactions
- L-Alanine <=> Pyruvate. L-Alanine + NAD+ + H2O <=> Pyruvate + Ammonia + NADH + H+ (R00396, EC 1.4.1.1). Catalysed by alanine dehydrogenase: ald (C3V41_06225).

The pathway described above: Taurine and hypotaurine metabolism - Actinomyces sp. oral taxon 897
KEGG pathway acto00430
Class: Metabolism > Metabolism of other amino acids

## Modules complete in this genome
- Phosphate acetyltransferase-acetate kinase pathway, acetyl-CoA => acetate (M00579)
